A KEGG organism pathway
Organism: Taylorella asinigenitalis 14/45 (Prokaryotes > Bacteria > Betaproteobacteria > Taylorella)
The steps and any description are KEGG's general ones. This genome's genes are matched to them by orthology.

## Reactions
* 3-Hydroxyanthranilate => Cinnavalininate. 2 3-Hydroxyanthranilate + 4 Oxygen <=> Cinnavalininate + 2 Superoxide + 2 Hydrogen peroxide + 2 H+ (R02670, EC 1.11.1.6). Catalysed by catalase: KUM_0610.
* 2-Oxoadipate => Glutaryl-CoA. 2-Oxoadipate + CoA + NAD+ <=> Glutaryl-CoA + CO2 + NADH + H+ (R01933, EC 1.2.1.-). Catalysed by dihydrolipoyl dehydrogenase: lpdA (KUM_0115), odhL (KUM_0463); 2-oxoglutarate dehydrogenase E2 component (dihydrolipoamide succinyltransferase): KUM_0462.

Name of this pathway: Tryptophan metabolism - Taylorella asinigenitalis 14/45
KEGG pathway tat00380
Class: Metabolism > Amino acid metabolism
